One subsystem of Prevotella copri CB7, DSM 18205 (cgj-tang/MAMBO_MCMC_run), a genome-scale metabolic model of Segatella copri DSM 18205: 18 reactions and 44 genes.
The model file names no subsystems; reactions are grouped by the subsystem or pathway that their identifiers have in BiGG, VMH, KEGG or MetaCyc, so a group may be only a fragment of its pathway.

reaction | equation | compartment | EC | gene rule | PMID
acetylornithine transaminase | N(2)-acetyl-L-ornithine + 2-Oxoglutarate ⇌ 2-acetamido-5-oxopentanoate + L-glutamate(1-) | cytosol | 2.6.1.11 | 537011.5.peg.2202 [g53] or 537011.5.peg.3802 [g54] | -
N-acetyl-g-glutamyl-phosphate reductase | 2-acetamido-5-oxopentanoate + NADP+ + phosphate ⇌ N-acetyl-L-gamma-glutamyl phosphate(3-) + H+ + NADPH | cytosol | 1.2.1.38 | 537011.5.peg.2201 [g81] or 537011.5.peg.3801 [g82] | -
N-acetylglutamate synthase | Acetyl-CoA + L-glutamate(1-) → N-acetyl-L-glutamate(2-) + CoA + H+ | cytosol | 2.3.1.1 | 537011.5.peg.2199 [g35] or 537011.5.peg.3799 [g36] | -
acetylglutamate kinase | N-acetyl-L-glutamate(2-) + ATP → N-acetyl-L-gamma-glutamyl phosphate(3-) + ADP | cytosol | 2.7.2.8 | 537011.5.peg.5224 [g33] or 537011.5.peg.989 [g34] | -
glutamate 5-kinase | ATP + L-glutamate(1-) → ADP + L-Glutamate 5-phosphate | cytosol | 2.7.2.11 | 537011.5.peg.2209 [g444] or 537011.5.peg.3809 [g445] | -
Glutamate-5-semialdehyde dehydrogenase, reversible | L-Glutamate 5-phosphate + H+ + NADPH ⇌ L-Glutamate 5-semialdehyde + NADP+ + phosphate | cytosol | 1.2.1.41 | 537011.5.peg.2216 [g404] or 537011.5.peg.3818 [g405] | -
L-glutamate 5-semialdehyde dehydratase (spontaneous) | L-Glutamate 5-semialdehyde → 1-Pyrroline-5-carboxylate + H2O + H+ | cytosol | 2.4.1.38 | - | -
L-ProlineNADP+ 5-oxidoreductase | NADP+ + L-proline ⇌ 1-Pyrroline-5-carboxylate + 2 H+ + NADPH | cytosol | 1.5.1.2 | 537011.5.peg.2206 [g697] or 537011.5.peg.3806 [g698] | -
argininosuccinate lyase | N(omega)-(L-Arginino)succinate ⇌ L-argininium(1+) + Fumarate | cytosol | 4.3.2.1 | 537011.5.peg.1914 [g148] or 537011.5.peg.4253 [g149] or 537011.5.peg.4479 [g75] or 537011.5.peg.698 [g76] | -
arginine decarboxylase | L-argininium(1+) + H+ → agmatinium(2+) + CO2 | cytosol | 4.1.1.19 | 0000000.0.peg.5223 [g146] or 0000000.0.peg.990 [g147] | -
Agmantine deiminase | agmatinium(2+) + H2O → N-Carbamoylputrescine + Ammonium | cytosol | 3.5.3.12 | 0000000.0.peg.1269 [g79] or 0000000.0.peg.3647 [g80] | -
N-Carbamoylputrescine amidase | H2O + 2 H+ + N-Carbamoylputrescine → CO2 + Ammonium + Putrescine | cytosol | 3.5.1.53 | 0000000.0.peg.1268 [g653] or 0000000.0.peg.3646 [g654] | -
carbamoyl-phosphate synthase (glutamine-hydrolysing) | 2 ATP + L-glutamine + H2O + Bicarbonate → 2 ADP + Carbamoyl phosphate + L-glutamate(1-) + 2 H+ + phosphate | cytosol | 6.3.5.5 | (537011.5.peg.1378 [g208] and 537011.5.peg.1380 [g209]) or 537011.5.peg.272 [g210] or (537011.5.peg.3714 [g211] and 537011.5.peg.3715 [g212]) or 537011.5.peg.4001 [g213] | -
N-acetylornithine carbamoyltransferase | N(2)-acetyl-L-ornithine + Carbamoyl phosphate → N-Acetyl-L-citrulline + phosphate | cytosol | 2.1.3.9 | 537011.5.peg.2217 [g45] or 537011.5.peg.3819 [g46] | -
ornithine carbamoyltransferase | Carbamoyl phosphate + Ornithine ⇌ L-citrulline + H+ + phosphate | cytosol | 2.1.3.3 | 0000000.0.peg.2217 [g679] and 0000000.0.peg.3819 [g680] | -
L-erythro-4-Hydroxyglutamate:2-oxoglutarate aminotransferase | 2-Oxoglutarate + erythro-4-hydroxy-L-glutamate(1-) → 4-hydroxy-2-oxoglutarate(2-) + L-glutamate(1-) | cytosol | 2.6.1.1 | 0000000.0.peg.1077 [g356] or 0000000.0.peg.1295 [g357] or 0000000.0.peg.3335 [g358] or 0000000.0.peg.3660 [g359] or 0000000.0.peg.5177 [g360] or 0000000.0.peg.521 [g361] | -
methylthioadenosine nucleosidase | 5-Methylthioadenosine + H2O → 5-Methylthio-D-ribose + Adenine | cytosol | 3.2.2.16 | 0000000.0.peg.332 [g83] or 0000000.0.peg.5123 [g84] | -
L-ProlineNAD+ 5-oxidoreductase | NAD+ + L-proline → 1-Pyrroline-5-carboxylate + 2 H+ + NADH | cytosol | 1.5.1.2 | 0000000.0.peg.2206 [g782] and 0000000.0.peg.3806 [g783] | -

Genes: 537011.5.peg.5224, 537011.5.peg.989, 537011.5.peg.2199, 537011.5.peg.3799, 537011.5.peg.2217, 537011.5.peg.3819, 537011.5.peg.2202, 537011.5.peg.3802, 0000000.0.peg.1269, 0000000.0.peg.3647, 537011.5.peg.2201, 537011.5.peg.3801, 0000000.0.peg.5223, 0000000.0.peg.990, 537011.5.peg.1914, 537011.5.peg.4253, 537011.5.peg.4479, 537011.5.peg.698, 537011.5.peg.1378, 537011.5.peg.1380, 537011.5.peg.272, 537011.5.peg.3714, 537011.5.peg.3715, 537011.5.peg.4001, 0000000.0.peg.1077, 0000000.0.peg.1295, 0000000.0.peg.3335, 0000000.0.peg.3660, 0000000.0.peg.5177, 0000000.0.peg.521, 537011.5.peg.2216, 537011.5.peg.3818, 537011.5.peg.2209, 537011.5.peg.3809, 0000000.0.peg.332, 0000000.0.peg.5123, 0000000.0.peg.1268, 0000000.0.peg.3646, 0000000.0.peg.2217, 0000000.0.peg.3819, 537011.5.peg.2206, 537011.5.peg.3806, 0000000.0.peg.2206, 0000000.0.peg.3806

Subsystem: Arginine and proline metabolism